Nitrogen metabolism in an organism or community that the file does not name
Subsystem of SRR9275315.asm1 (Gibbons-Lab/2021_microbiome_course_data), a genome-scale metabolic model of an organism or community that the file does not name. It holds 14 reactions and 11 genes.
The model file names no subsystems; reactions are grouped by the subsystem or pathway that their identifiers have in BiGG, VMH, KEGG or MetaCyc, so a group may be only a fragment of its pathway.

1. Agmatine deaminase, EC 3.5.3.12
   Agmatine + H2O => N-Carbamoylputrescine + Ammonium  (cytosol)
   Genes: k141_79_2

2. N-carbamoylputrescine amidohydrolase
   N-Carbamoylputrescine + 2 H2O + H+ => Bicarbonate + Ammonium + Putrescine  (cytosol)
   Genes: k141_79_1

3. Allantoinase, EC 3.5.2.5
   Allantoin + H2O => Allantoate + H+  (cytosol)
   Genes: k141_29_46 or k141_341_13

4. Glycine cleavage system, cytosol, EC 1.4.4.2, 1.8.1.4, 2.1.2.10
   CO2 + 5,10-Methylenetetrahydrofolate + NADH + Ammonium => Glycine + NAD+ + 5,6,7,8-Tetrahydrofolate  (cytosol)
   Genes: k141_182_56

5. NADH:flavorubredoxin oxidoreductase, EC 1.7.1.14
   H+ + NADH + 2 Nitric oxide => H2O + Nitrous oxide + NAD+  (cytosol)
   Genes: k141_34_69

6. Nitrous oxide reductase (nadh), EC 1.7.99.6
   H+ + Nitrous oxide + NADH => H2O + Nitrogen + NAD+  (cytosol)
   Genes: k141_97_122

7. Nitrite Reductase (NADPH), EC 1.7.1.4
   5 H+ + 3 NADPH + Nitrite => 2 H2O + 3 NADP+ + Ammonium  (cytosol)
   Genes: k141_332_99

8. Nitrite Reductase (Ubiquinole-8, periplasm)
   2 H+ [periplasm] + Nitrite [periplasm] + 3 Ubiquinol-8 [cytosol] => 2 H2O [periplasm] + Ammonium [periplasm] + 3 Ubiquinone-8 [cytosol]
   Genes: k141_278_166

9. Nitrite Reductase (Menaquinole-8, periplasm)
   2 H+ [periplasm] + 3 Menaquinol 8 [cytosol] + Nitrite [periplasm] => 2 H2O [periplasm] + 3 Menaquinone 8 [cytosol] + Ammonium [periplasm]
   Genes: k141_278_166

10. Nitrite reductase (NADH)
   4 H+ + 3 NADH + Nitrite => H2O + 3 NAD+ + Ammonium hydroxide  (cytosol)
   Genes: k141_332_99

11. Nitrite reductase (NADPH), EC 1.7.1.4
   4 H+ + 3 NADPH + Nitrite => H2O + 3 NADP+ + Ammonium hydroxide  (cytosol)
   Genes: k141_332_99

12. Ureidoglycolate hydrolase, EC 3.5.1.116, 3.5.3.19
   H2O + 2 H+ + (-)-Ureidoglycolate => CO2 + Glyoxylate + 2 Ammonium  (cytosol)

13. Glutamate dehydrogenase (NAD), EC 1.4.1.2, 1.4.1.3, 1.4.1.4
   L-Glutamate + H2O + NAD+ <=> 2-Oxoglutarate + 2 H+ + NADH + Ammonia  (cytosol)
   Genes: k141_254_97

14. L-glutamate ferredoxin oxidoreductase, EC 1.4.7.1
   2-Oxoglutarate + 2 Reduced ferredoxin + L-Glutamine + 2 H+ => 2 Oxidized ferredoxin + 2 L-Glutamate  (cytosol)
   Genes: k141_336_16